Amino Acid Metabolism in Pseudomonas monteilii USDA ARS USMARC 56711
Subsystem of EMBL GEMs Pseudomonas monteilii USDA ARS USMARC 56711, a genome-scale metabolic model of Pseudomonas monteilii USDA ARS USMARC 56711. It holds 4 reactions and 4 genes.
The model file names no subsystems; reactions are grouped by the subsystem or pathway that their identifiers have in BiGG, VMH, KEGG or MetaCyc, so a group may be only a fragment of its pathway.

- L-Aspartate 4-semialdehyde + H+ + NADPH + Putrescine -> H2O + NADP+ + Carboxyspermidine in the cytosol. Carboxyspermidine dehydrogenase (EC 1.5.1.43), encoded by WP_060393599.1.
- H+ + Carboxyspermidine -> CO2 + Spermidine in the cytosol. Carboxynorspermidine decarboxylase (EC 4.1.1.96), encoded by WP_060393600.1.
- N2-Acetyl-L-ornithine + L-Glutamate <-> N-Acetyl-L-glutamate + Ornithine in the cytosol. Ornithine transacetylase (EC 2.3.1.35), encoded by WP_060392682.1.
- L-Homoserine + O-Phospho-L-serine -> O-Phospho-L-homoserine + L-Serine in the cytosol. Phosphoserine:homoserine phosphotransferase, encoded by WP_060392139.1.